Fatty Acid Degradation in Fusarium graminearum
Subsystem of Fusarium_graminearum_carvefungi (JorgeAEP/JorgeEspejel_MasterThesis), a genome-scale metabolic model of Fusarium graminearum. It holds 5 reactions and 3 genes.
The model file names no subsystems; reactions are grouped by the subsystem or pathway that their identifiers have in BiGG, VMH, KEGG or MetaCyc, so a group may be only a fragment of its pathway.

1. decanoyl-CoA:electron-transfer flavoprotein 2.3-oxidoreductase (1.3.8.7|1.3.8.8) (UF00675_M)
   decanoyl-CoA + FAD(3-) + H+ → (2E)-decenoyl-CoA + FADH2(2-)  (mitochondrion)
   Genes: FGSG_05140

2. lauroyl-CoA:electron-transfer flavoprotein 2.3-oxidoreductase (1.3.8.7|1.3.8.8) (UF00676_M)
   dodecanoyl-CoA + FAD(3-) → (2E)-dodecenoyl-CoA + FADH2(2-) + H+  (mitochondrion)
   Genes: FGSG_05140

3. palmitoyl-CoA:electron-transfer flavoprotein 2.3-oxidoreductase (1.3.8.7|1.3.8.8|1.3.8.9) (UF00680_M)
   palmitoyl-CoA(4-) + FAD(3-) + H+ → (2E)-hexadecenoyl-CoA + FADH2(2-)  (mitochondrion)
   Genes: FGSG_05140

4. long-chain acyl-CoA dehydrogenase (1.3.8.8|1.3.8.7) (UF00684_M)
   (9Z)-tetradecenoyl-CoA + FAD(3-) → (2E,9Z)-tetradecadienoyl-CoA + FADH2(2-) + H+  (mitochondrion)
   Genes: FGSG_05140

5. acetyl-CoA:acetyl-CoA C-acetyltransferase (2.3.1.9) (UF01058_C)
   2 acetyl-CoA(4-) ⇌ acetoacetyl-CoA(4-) + coenzyme A(4-)  (cytosol)
   Genes: XP_011328435.1 or XP_011323580.1